Urea cycle in Escherichia coli 2846750
Subsystem of AGORA2 Escherichia coli 2846750, a genome-scale metabolic model of Escherichia coli 2846750, version 2.01. It holds 8 reactions and 18 genes.

1. N-acetylglutamate synthase (ACGS), EC 2.3.1.1
   Acetyl-CoA + L-glutamate => N-acetyl-L-glutamate(2-) + CoA + H+  (cytosol)
   Genes: 1116126.3.2942_1.peg

2. Acetylornithine deacetylase, reversible (ACODAr), EC 3.5.1.14, 3.5.1.16
   N(2)-acetyl-L-ornithine + H2O <=> Acetate + Ornithine  (cytosol)
   Genes: 1116126.3.1272.peg or 1116126.3.1777_10.peg or 1116126.3.2772_14.peg or 1116126.3.3602.peg

3. Glycine Amidinotransferase, Cytosolic (GLYAMDTRc), EC 2.1.4.1
   L-arginine + Glycine <=> guanidinoacetic acid + Ornithine  (cytosol)
   Genes: EC2846750_RS21900 or EC2846750_RS13205 or EC2846750_RS24785 or EC2846750_RS04035

4. ornithine carbamoyltransferase (OCBT), EC 2.1.3.3
   Carbamoyl phosphate + Ornithine <=> L-citrulline + H+ + phosphate  (cytosol)
   Genes: 1116126.3.4669_21.peg

5. Ornithine Decarboxylase (ORNDC), EC 4.1.1.17
   H+ + Ornithine => CO2 + Putrescine  (cytosol)
   Genes: (EC2846750_RS15785 or WP_000839798.1 or EC2846750_RS03335 or WP_000040192.1) or (EC2846750_RS15085 or WP_001120713.1)

6. Spermidine Synthase (SPMS), EC 2.5.1.16
   S-Adenosylmethioninamine + Putrescine => 5-Methylthioadenosine + H+ + Spermidine  (cytosol)
   Genes: EC2846750_RS00565

7. N-acetyl-g-glutamyl-phosphate reductase (AGPR), EC 1.2.1.38
   2-acetamido-5-oxopentanoate + NADP+ + phosphate <=> N-acetyl-L-gamma-glutamyl phosphate(3-) + H+ + NADPH  (cytosol)
   Genes: 1116126.3.4358_5.peg

8. L-Glutamate 5-Semialdehyde Dehydratase (Spontaneous) (G5SADs)
   L-Glutamate 5-semialdehyde => 1-Pyrroline-5-carboxylate + H2O + H+  (cytosol)